Lactobacillus taiwanensis strain 114t (Tjmoutinho/Lactobacillus): Naphthalene degradation
Organism: Lactobacillus taiwanensis
7 reactions and 4 genes.
The model file names no subsystems; reactions are grouped by the subsystem or pathway that their identifiers have in BiGG, VMH, KEGG or MetaCyc, so a group may be only a fragment of its pathway.

- H2O + NAD + 3-Methylsalicylaldehyde <=> NADH + 2 H+ + 3-Methylsalicylate in the cytosol. rxn04723 (EC 1.2.1.-), encoded by 508451_._11_._peg_._1864.
- NAD + (2-Naphthyl)methanol <=> NADH + H+ + 2-Naphthaldehyde in the cytosol. (2-naphthyl)methanol:NAD+ oxidoreductase (EC 1.1.1.1), encoded by 508451_._11_._peg_._1893 or 508451_._11_._peg_._305 or 508451_._11_._peg_._336.
- H2O + NAD + 2-Naphthaldehyde <=> NADH + 2 H+ + 2-Naphthoic acid in the cytosol. rxn04737 (EC 1.2.1.-), encoded by 508451_._11_._peg_._1864.
- H2O + NAD + Salicylaldehyde <=> NADH + 2 H+ + SALC in the cytosol. salicylaldehyde:NAD+ oxidoreductase (EC 1.2.1.-, 1.2.1.65), encoded by 508451_._11_._peg_._1864.
- NAD + 1-Naphthalenemethanol <=> NADH + H+ + 1-Naphthaldehyde in the cytosol. 1-hydroxymethylnaphthalene:NAD+ oxidoreductase (EC 1.1.1.1), encoded by 508451_._11_._peg_._1893 or 508451_._11_._peg_._305 or 508451_._11_._peg_._336.
- H2O + NAD + 1-Naphthaldehyde <=> NADH + 2 H+ + 1-Naphthoic acid in the cytosol. rxn04727 (EC 1.2.1.-), encoded by 508451_._11_._peg_._1864.
- H2O + NAD + 4-Hydroxymethylsalicylaldehyde <=> NADH + 2 H+ + 4-Hydroxymethylsalicylate in the cytosol. rxn04744 (EC 1.2.1.-), encoded by 508451_._11_._peg_._1864.